One subsystem of KBase model GCF_000011245.1, a genome-scale metabolic model of Oceanobacillus iheyensis HTE831: 11 reactions and 9 genes.
The model file names no subsystems; reactions are grouped by the subsystem or pathway that their identifiers have in BiGG, VMH, KEGG or MetaCyc, so a group may be only a fragment of its pathway.

1. (S)-malate:NAD+ oxidoreductase, EC 1.1.1.299, 1.1.1.37
   NAD + L-Malate ⇌ NADH + Oxaloacetate + H+  (cytosol)
   Genes: OB_RS11140

2. acetyl-CoA:oxaloacetate C-acetyltransferase (thioester-hydrolysing), EC 2.3.3.1, 2.3.3.16, 2.3.3.3
   H2O + Acetyl-CoA + Oxaloacetate → CoA + H+ + Citrate  (cytosol)
   Genes: OB_RS11150

3. citrate hydro-lyase (cis-aconitate-forming), EC 4.2.1.3, 4.2.1.4
   Citrate ⇌ H2O + cis-Aconitate  (cytosol)
   Genes: OB_RS08685

4. isocitrate hydro-lyase (cis-aconitate-forming), EC 4.2.1.3
   Isocitrate ⇌ H2O + cis-Aconitate  (cytosol)
   Genes: OB_RS08685

5. Succinate:CoA ligase (ADP-forming), EC 6.2.1.5
   ATP + CoA + Succinate ⇌ ADP + Phosphate + Succinyl-CoA  (cytosol)
   Genes: OB_RS08000 and OB_RS07995

6. succinyl-CoA:enzyme N6-(dihydrolipoyl)lysine S-succinyltransferase, EC 2.3.1.61
   Succinyl-CoA + Dihydrolipoamide ⇌ CoA + S-Succinyldihydrolipoamide  (cytosol)
   Genes: OB_RS05785

7. 3-Carboxy-1-hydroxypropyl-ThPP:lipoamde, EC 1.2.4.2
   Lipoamide + 3-Carboxy-1-hydroxypropyl-ThPP ⇌ TPP + S-Succinyldihydrolipoamide  (cytosol)
   Genes: OB_RS05780

8. 2-Oxoglutarate:Thiamin diphosphate 2-oxidoreductase(decarboxylating, EC 1.2.4.2
   2-Oxoglutarate + TPP + H+ → CO2 + 3-Carboxy-1-hydroxypropyl-ThPP  (cytosol)
   Genes: OB_RS05780

9. (S)-malate hydro-lyase (fumarate-forming), EC 4.2.1.2
   L-Malate ⇌ H2O + Fumarate  (cytosol)
   Genes: OB_RS05980

10. Isocitrate:NADP+ oxidoreductase (decarboxylating), EC 1.1.1.42
   NADP + Isocitrate ⇌ NADPH + H+ + Oxalosuccinate  (cytosol)
   Genes: OB_RS11145

11. oxalosuccinate carboxy-lyase (2-oxoglutarate-forming), EC 1.1.1.42, 4.1.1.-
   H+ + Oxalosuccinate → CO2 + 2-Oxoglutarate  (cytosol)
   Genes: OB_RS11145

Subsystem: Citrate cycle (TCA cycle)